One subsystem of filtered-Reactions.tbl (DriesClose/Validation-PaRMMoSaHN), a genome-scale metabolic model of an organism or community that the file does not name: 7 reactions and 3 genes.

reaction | equation | compartment | EC | gene rule | PMID
L-Cysteine hydrogen-sulfide-lyase (deaminating; pyruvate-forming) | H2O + L-Cysteine -> H+ + Pyruvate + NH3 + H2S | cytosol | 4.4.1.1, 4.2.1.15 | KDHFCO_00490 or KDHFCO_09215 or KDHFCO_11355 | -
L-Cystine L-Cysteine-lyase (deaminating) | H2O + L-Cystine <-> Pyruvate + NH3 + Thiocysteine | cytosol | 4.4.1.1, 4.2.1.15 | KDHFCO_00490 or KDHFCO_09215 or KDHFCO_11355 | -
Cystathionine L-homocysteine-lyase (deaminating) | H2O + Cystathionine -> Pyruvate + NH3 + Homocysteine | cytosol | 4.4.1.13, 4.4.1.6, 4.4.1.8 | KDHFCO_00490 or KDHFCO_09215 | -
Selenocystathionine L-homocysteine-lyase (deaminating) | H2O + Selenocystathionine -> Pyruvate + NH3 + Selenohomocysteine | cytosol | 4.4.1.13, 4.4.1.6, 4.4.1.8 | KDHFCO_00490 or KDHFCO_09215 | -
S-Alkyl-L-cysteine alkylthiol-lyase (deaminating) | H2O + H+ + S-Alkyl-L-cysteine -> Pyruvate + NH3 + Alkyl thiol | cytosol | 4.4.1.13, 4.4.1.6, 4.4.1.8 | KDHFCO_00490 or KDHFCO_09215 | -
RS-CH2-CH(NH3+)COO- thiol-lyase (deaminating) | H2O + H+ + S-Aryl-L-cysteine -> Pyruvate + NH3 + RSH | cytosol | 4.4.1.13, 4.4.1.6, 4.4.1.8 | KDHFCO_00490 or KDHFCO_09215 | -
L-cystathionine L-homocysteine-lyase (deaminating; pyruvate-forming) | H2O + (2R)-2-azaniumyl-4-{[(2R)-2-azaniumyl-2-carboxylatoethyl]sulfanyl}butanoate -> Pyruvate + NH3 + Homocysteine | cytosol | 4.4.1.13, 4.4.1.6, 4.4.1.8 | KDHFCO_00490 or KDHFCO_09215 | -

Genes: KDHFCO_00490, KDHFCO_09215, KDHFCO_11355

Subsystem: S-(6-hydroxy-4-methylhexan-4-yl)-L-cysteinylglycine degradation